AGORA2 Salmonella enterica subsp enterica serovar Enteritidis str 648901 1 17: Sulfur metabolism
Organism: Salmonella enterica subsp enterica serovar Enteritidis str 648901 1 17
11 reactions and 17 genes.

1. S-Alkyl-L-cysteine S-oxide alkyl-sulfenate-lyase
   S-Alkyl-L-cysteine S-oxide <-> 2-aminoacrylic acid + Alkyl sulfenate  (cytosol)
   Genes: SEEE1616_RS36165 or WP_000130274.1

2. Adenosine phosphosulfate reductase (Menaquinol), EC 1.8.4.8
   Menaquinol 8 + Phosphoadenosine phosphosulfate -> 2 proton + Menaquinone 8 + adenosine 3,5-bismonophosphate(4-) + Sulfite  (cytosol)
   Genes: 984223.3.4293_12.peg

3. 3-Phosphoadenylylsulfate:triglucosyl-1-O-alkyl-2-O-acylglycerol 6-sulfotransferase
   alpha-D-Glucosyl-1,6-alpha-D-glucosyl-1,6-alpha-D-glucosyl-1,3-1-O- alkyl-2-O-acylglycerol + Phosphoadenosine phosphosulfate <-> 6-Sulfo-alpha-D-glucosyl-1,6-alpha-D-glucosyl-1,6-alpha-D-glucosyl- 1,3-1-O-alkyl-2-O-acylglycerol + proton + adenosine 3,5-bismonophosphate(4-)  (cytosol)
   Genes: WP_000460259.1

4. sulfite reductase (NADPH2), EC 1.8.1.2
   5 proton + 3 Nicotinamide adenine dinucleotide phosphate - reduced + Sulfite -> 3 Water + Hydrogen sulfide + 3 Nicotinamide adenine dinucleotide phosphate  (cytosol)
   Genes: 984223.3.4294_14.peg or 984223.3.4295_15.peg

5. Thiosulfate thiol sulfurtransferase
   2 Reduced glutathione + thiosulfate(2-) <-> Oxidized glutathione + Hydrogen sulfide + Sulfite  (cytosol)
   Genes: WP_000143859.1

6. Thiosulfate Sulfurtransferase, EC 2.8.1.1
   hydrogen cyanide + thiosulfate(2-) <-> proton + Sulfite + thiocyanate  (cytosol)
   Genes: SEEE1616_RS33420

7. thiol-containing-reductant:hydroperoxide oxidoreductase
   2 Aryl thiol + Hydroperoxide <-> Water + alcohol + Oxidized thiol-containing reductant (R-S-S-R)  (cytosol)
   Genes: WP_001068686.1 or WP_000152297.1

8. S-Methyl-3-phospho-1-thio-D-glycerate phosphohydrolase
   Water + S-Methyl-3-phospho-1-thio-D-glycerate <-> proton + S-Methyl-1-thio-D-glycerate + hydrogenphosphate  (cytosol)
   Genes: WP_000359649.1 or SEEE1616_RS29725

9. AMP,sulfite:thioredoxin-disulfide oxidoreductase(adenosine-5-phosphosulfate-forming), EC 1.8.4.10
   Water + Phosphoadenosine phosphosulfate + Reduced thioredoxin -> AMP + 2 proton + hydrogenphosphate + Sulfite + Oxidized thioredoxin  (cytosol)
   Genes: SEEE1616_RS37245 and unknown gene

10. Sulfoacetaldehyde acetyltransferase, EC 2.3.3.15
   hydrogenphosphate + Sulfoacetaldehyde -> Acetyl phosphate + proton + Sulfite  (cytosol)
   Genes: WP_000132748.1 or SEEE1616_RS32390

11. Sulfate adenyltransferase, EC 2.7.7.4
   ATP + GTP + Water + sulfate -> 5-adenylyl sulfate(2-) + GDP + hydrogenphosphate + Diphosphate  (cytosol)
   Genes: unknown gene and (SEEE1616_RS37290 or WP_000372384.1)

Genes: SEEE1616_RS36165, WP_000130274.1, 984223.3.4293_12.peg, WP_001068686.1, WP_000152297.1, WP_000359649.1, SEEE1616_RS29725, SEEE1616_RS37245, WP_000132748.1, SEEE1616_RS32390, SEEE1616_RS37290, WP_000372384.1, 984223.3.4294_14.peg, 984223.3.4295_15.peg, WP_000460259.1, SEEE1616_RS33420, WP_000143859.1